A KEGG organism pathway
Organism: Hymenobacter sp. BT18 (Prokaryotes > Bacteria > Bacteroidota > Hymenobacter)
Projected from a reference pathway through KEGG orthologs, so not all of it need apply to this organism.

## Reactions
- 2-Hydroxymuconate semialdehyde => 2-Hydroxymuconate. 2-Hydroxymuconate semialdehyde + NAD+ + H2O <=> 2-Hydroxymuconate + NADH + H+ (R02762, EC 1.2.1.85). Catalysed by aminomuconate-semialdehyde/2-hydroxymuconate-6-semialdehyde dehydrogenase: HER32_09595.
- 2-Hydroxy-5-methyl-cis,cis-muconic semialdehyde => 2-Hydroxy-5-methyl-cis,cis-muconate. 2-Hydroxy-5-methyl-cis,cis-muconic semialdehyde + NAD+ + H2O <=> 2-Hydroxy-5-methyl-cis,cis-muconate + NADH + H+ (R05353, EC 1.2.1.85). Catalysed by aminomuconate-semialdehyde/2-hydroxymuconate-6-semialdehyde dehydrogenase: HER32_09595.
- epsilon-Caprolactone => 6-Hydroxyhexanoic acid. epsilon-Caprolactone + H2O <=> 6-Hydroxyhexanoic acid (R03751, EC 3.1.1.83). Catalysed by epsilon-lactone hydrolase: HER32_03790.
- (4R,7R)-4-Isopropenyl-7-methyl-2-oxo-oxepanone => (3R)-6-Hydroxy-3-isopropenyl-heptanoate. (4R,7R)-4-Isopropenyl-7-methyl-2-oxo-oxepanone + H2O <=> (3R)-6-Hydroxy-3-isopropenyl-heptanoate (R06390, EC 3.1.1.83). Catalysed by epsilon-lactone hydrolase: HER32_03790.
- 1-Hydroxymethylnaphthalene => 1-Naphthaldehyde. 1-Hydroxymethylnaphthalene + NAD+ <=> 1-Naphthaldehyde + NADH + H+ (R06917, EC 1.1.1.1). Catalysed by alcohol dehydrogenase, propanol-preferring: adhP (HER32_19650).
- (2-Naphthyl)methanol => 2-Naphthaldehyde. (2-Naphthyl)methanol + NAD+ <=> 2-Naphthaldehyde + NADH + H+ (R06927, EC 1.1.1.1). Catalysed by alcohol dehydrogenase, propanol-preferring: adhP.

Name of this pathway: Degradation of aromatic compounds - Hymenobacter sp. BT18
KEGG pathway hrs01220
Class: Pathway map
